One subsystem of AGORA2 Lactobacillus iners LactinV 09V1 c, a genome-scale metabolic model of Lactobacillus iners LactinV 09V1 c, version 2.01: 105 reactions and 29 genes.
Reactions are grouped by the subsystem they have in other AGORA2 strains.

1. Alkyl Acylglycerol Phosphoethanolamine Transferase
   1-alkyl 2-acylglycerol + CDP-ethanolamine(1-) + H+ => 1-alkyl 2-acylglycerol 3-phosphoethanolamine + CMP + H2O  (cytoplasm)
   Genes: HMPREF9213_RS01910 or WP_006731316.1

2. 14-methyl-hexa-decanoyl-ACP[acyl-carrier-protein] transferase, EC 2.3.1.180
   14-methyl-hexa-decanoyl-ACP + CoA <=> acyl carrier protein + fa12coa,Anteiso-C17:0 CoA Anteisoheptadecanoyl-CoA  (cytoplasm)
   MetaNetX MNXR53361

3. 2-methylbutanoyl-CoA[acyl-carrier-protein] transferase, EC 2.3.1.180
   2-methylbutanoyl-CoA(4-) + acyl carrier protein <=> 2-methylbutanoyl-ACP,2-methylbutyryl-ACP + CoA  (cytoplasm)
   MetaNetX MNXR53357

4. 15-methyl-hexa-decanoyl-ACP[acyl-carrier-protein] transferase, EC 2.3.1.180
   15-methyl-hexa-decanoyl-ACP + CoA <=> acyl carrier protein + fa11coa, Iso-C17:0 CoA Isoheptadecanoyl-CoA  (cytoplasm)
   MetaNetX MNXR53363

5. 3-methylbutanoyl-CoA[acyl-carrier-protein] transferase, EC 2.3.1.180
   acyl carrier protein + Isovaleryl-CoA <=> 3-methylbutanoyl-ACP,isovaleryl-ACP + CoA  (cytoplasm)
   MetaNetX MNXR53358

6. isoheptadecanoyl-1-acylglycerol-3-phosphate O-acyltransferase, EC 2.3.1.51
   1-isoheptadecanoyl-sn-glycerol 3-phosphate (15-methyl-hexadecanoyl, iso-C17) + fa11coa, Iso-C17:0 CoA Isoheptadecanoyl-CoA => CoA + 1,2-diisoheptadecanoyl-sn-glycerol 3-phosphate (15-methyl-hexadecanoyl, iso-C17)  (cytoplasm)
   Genes: WP_006731834.1 or HMPREF9213_RS05005
   MetaNetX MNXR28672

7. isoheptadecanoyl-phosphatidate cytidylyltransferase, EC 2.7.7.41
   CTP + H+ + 1,2-diisoheptadecanoyl-sn-glycerol 3-phosphate (15-methyl-hexadecanoyl, iso-C17) => CDP-1,2-diisoheptadecanoylglycerol (15-methyl-hexadecanoyl, iso-C17) + Diphosphate  (cytoplasm)
   Genes: HMPREF9213_RS04970 or G6Z82_RS02630 [WP_006730922.1]
   MetaNetX MNXR80501

8. isoheptadecanoyl-CDPdiacylglycerolsn-glycerol-3-phosphate 3-phosphatidyltransferase, EC 2.7.8.5
   CDP-1,2-diisoheptadecanoylglycerol (15-methyl-hexadecanoyl, iso-C17) + Glycerol 3-phosphate => CMP + H+ + Phosphatidylglycerophosphate (15-methyl-hexadecanoyl, iso-C17)  (cytoplasm)
   Genes: WP_006729561.1 or HMPREF9213_RS01115
   MetaNetX MNXR28716

9. isoheptadecanoyl-Phosphatidylglycerophosphate phosphohydrolase, EC 3.1.3.27
   H2O + Phosphatidylglycerophosphate (15-methyl-hexadecanoyl, iso-C17) => Phosphatidylglycerol (15-methyl-hexadecanoyl, iso-C17) + phosphate  (cytoplasm)
   MetaNetX MNXR28722

10. isoheptadecanoyl-cardiolipin synthase, EC 2.7.8.-
   2 Phosphatidylglycerol (15-methyl-hexadecanoyl, iso-C17) <=> cardiolipin (15-methyl-hexadecanoyl, iso-C17) + Glycerol  (cytoplasm)
   Genes: HMPREF9213_RS02070
   MetaNetX MNXR80556

11. myristoyl-cardiolipin synthase, EC 2.7.8.-
   2 Phosphatidylglycerol (ditetradecanoyl, n-C14:0) <=> cardiolipin (tetratetradecanoyl, n-C14:0) + Glycerol  (cytoplasm)
   Genes: HMPREF9213_RS02070
   MetaNetX MNXR94338

12. palmitoyl-cardiolipin synthase, EC 2.7.8.-
   2 Phosphatidylglycerol (dihexadecanoyl, n-C16:0) <=> cardiolipin (tetrahexadecanoyl, n-C16:0) + Glycerol  (cytoplasm)
   Genes: HMPREF9213_RS02070
   MetaNetX MNXR80553

13. stearoyl-cardiolipin synthase, EC 2.7.8.-
   2 Phosphatidylglycerol (dioctadecanoyl, n-C18:0) <=> cardiolipin (tetraoctadecanoyl, n-C18:0) + Glycerol  (cytoplasm)
   Genes: HMPREF9213_RS02070
   MetaNetX MNXR80555

14. anteisopentadecanoyl-cardiolipin synthase, EC 2.7.8.-
   2 Phosphatidylglycerol (12-methyl-tetradecanoyl, anteiso-C15) <=> cardiolipin (12-methyl-tetradecanoyl, anteiso-C15) + Glycerol  (cytoplasm)
   Genes: HMPREF9213_RS02070
   MetaNetX MNXR80560

15. anteisoheptadecanoyl-cardiolipin synthase, EC 2.7.8.-
   2 Phosphatidylglycerol (14-methyl-hexadecanoyl, anteiso-C17) <=> cardiolipin (14-methyl-hexadecanoyl, anteiso-C17) + Glycerol  (cytoplasm)
   Genes: HMPREF9213_RS02070
   MetaNetX MNXR80557

16. isotetradecanoyl-cardiolipin synthase, EC 2.7.8.-
   2 Phosphatidylglycerol (12-methyltridecanoyl, iso-C14) <=> cardiolipin (12-methyl-tridecanoyl, iso-C14) + Glycerol  (cytoplasm)
   Genes: HMPREF9213_RS02070
   MetaNetX MNXR80558

17. isopentadecanoyl-cardiolipin synthase, EC 2.7.8.-
   2 Phosphatidylglycerol (13-methyltetradecanoyl, iso-C15) <=> cardiolipin (13-methyl-tetradecanoyl, iso-C15) + Glycerol  (cytoplasm)
   Genes: HMPREF9213_RS02070
   MetaNetX MNXR80559

18. isohexadecanoyl-cardiolipin synthase, EC 2.7.8.-
   2 Phosphatidylglycerol (14-methylpentadecanoyl, iso-C16) <=> cardiolipin (14-methyl-pentadecanoyl, iso-C16) + Glycerol  (cytoplasm)
   Genes: HMPREF9213_RS02070
   MetaNetX MNXR80561

19. Glycerol Kinase, EC 2.7.1.30
   ATP + Glycerol => ADP + Glycerol 3-phosphate + H+  (cytoplasm)
   Genes: HMPREF9213_RS06340 or WP_006729375.1
   Rhea 21647; KEGG R00847; MetaNetX MNXR100348

20. glycerol-3-phosphate acyltransferase (C12:0), EC 2.3.1.15
   Dodecanoyl-ACP (n-C12:0ACP) + Glycerol 3-phosphate => 1-acyl-sn-glycerol 3-phosphate(2-) + acyl carrier protein  (cytoplasm)
   Genes: HMPREF9213_RS05280 and unknown gene
   MetaNetX MNXR55513

21. 1-tetradecanoyl-sn-glycerol 3-phosphate O-acyltransferase (n-C12:0), EC 2.3.1.51
   1-acyl-sn-glycerol 3-phosphate(2-) + Dodecanoyl-ACP (n-C12:0ACP) => acyl carrier protein + 1,2-didodecanoyl-sn-glycerol 3-phosphate  (cytoplasm)
   Genes: HMPREF9213_RS05005 or WP_006731834.1
   MetaNetX MNXR68311

22. CDP-diacylglycerol synthetase (n-C12:0), EC 2.7.7.41
   CTP + H+ + 1,2-didodecanoyl-sn-glycerol 3-phosphate => CDP-1,2-didodecanoylglycerol + Diphosphate  (cytoplasm)
   Genes: HMPREF9213_RS04970 or G6Z82_RS02630 [WP_006730922.1]
   MetaNetX MNXR68647

23. Phosphatidylglycerol synthase (n-C12:0), EC 2.7.8.5
   CDP-1,2-didodecanoylglycerol + Glycerol 3-phosphate => CMP + H+ + Phosphatidylglycerophosphate (didodecanoyl, n-C12:0)  (cytoplasm)
   Genes: WP_006729561.1 or HMPREF9213_RS01115
   MetaNetX MNXR69692

24. glycerol-3-phosphate acyltransferase (C14:0), EC 2.3.1.15
   Glycerol 3-phosphate + Myristoyl-ACP (n-C14:0ACP) => 1-tetradecanoyl-sn-glycerol 3-phosphate + acyl carrier protein  (cytoplasm)
   Genes: HMPREF9213_RS05280 and unknown gene
   MetaNetX MNXR69065

25. myristoyl-1-acylglycerol-3-phosphate O-acyltransferase, EC 2.3.1.51
   1-tetradecanoyl-sn-glycerol 3-phosphate + Tetradecanoyl-CoA (n-C14:0CoA) => CoA + 1,2-ditetradecanoyl-sn-glycerol 3-phosphate  (cytoplasm)
   Genes: WP_006731834.1 or HMPREF9213_RS05005
   MetaNetX MNXR94333

26. CDP-diacylglycerol synthetase (n-C14:0), EC 2.7.7.41
   CTP + H+ + 1,2-ditetradecanoyl-sn-glycerol 3-phosphate => CDP-1,2-ditetradecanoylglycerol + Diphosphate  (cytoplasm)
   Genes: HMPREF9213_RS04970 or G6Z82_RS02630 [WP_006730922.1]
   MetaNetX MNXR82152

27. Phosphatidylglycerol synthase (n-C14:0), EC 2.7.8.5
   CDP-1,2-ditetradecanoylglycerol + Glycerol 3-phosphate => CMP + H+ + Phosphatidylglycerophosphate (ditetradecanoyl, n-C14:0)  (cytoplasm)
   Genes: WP_006729561.1 or HMPREF9213_RS01115
   MetaNetX MNXR69693

28. 1-tetradecanoyl-sn-glycerol 3-phosphate O-acyltransferase (n-C14:0), EC 2.3.1.51
   1-tetradecanoyl-sn-glycerol 3-phosphate + Myristoyl-ACP (n-C14:0ACP) => acyl carrier protein + 1,2-ditetradecanoyl-sn-glycerol 3-phosphate  (cytoplasm)
   Genes: WP_006731834.1 or HMPREF9213_RS05005
   MetaNetX MNXR81582

29. glycerol-3-phosphate acyltransferase (C14:1), EC 2.3.1.15
   Glycerol 3-phosphate + cis-tetradec-7-enoyl-[acyl-carrier protein] (n-C14:1) => 1-tetradec-7-enoyl-sn-glycerol 3-phosphate + acyl carrier protein  (cytoplasm)
   Genes: HMPREF9213_RS05280 and unknown gene
   MetaNetX MNXR69066

30. 1-tetradec-7-enoyl-sn-glycerol 3-phosphate O-acyltransferase (n-C14:1), EC 2.3.1.51
   1-tetradec-7-enoyl-sn-glycerol 3-phosphate + cis-tetradec-7-enoyl-[acyl-carrier protein] (n-C14:1) => acyl carrier protein + 1,2-ditetradec-7-enoyl-sn-glycerol 3-phosphate  (cytoplasm)
   Genes: WP_006731834.1 or HMPREF9213_RS05005
   MetaNetX MNXR68313

31. CDP-diacylglycerol synthetase (n-C14:1), EC 2.7.7.41
   CTP + H+ + 1,2-ditetradec-7-enoyl-sn-glycerol 3-phosphate => CDP-1,2-ditetradec-7-enoylglycerol + Diphosphate  (cytoplasm)
   Genes: HMPREF9213_RS04970 or G6Z82_RS02630 [WP_006730922.1]
   MetaNetX MNXR68649

32. Phosphatidylglycerol synthase (n-C14:1), EC 2.7.8.5
   CDP-1,2-ditetradec-7-enoylglycerol + Glycerol 3-phosphate => CMP + H+ + Phosphatidylglycerophosphate (ditetradec-7-enoyl, n-C14:1)  (cytoplasm)
   Genes: WP_006729561.1 or HMPREF9213_RS01115
   MetaNetX MNXR69694

33. glycerol-3-phosphate acyltransferase (C16:0), EC 2.3.1.15
   Glycerol 3-phosphate + Palmitoyl-ACP (n-C16:0ACP) => 1-hexadecanoyl-sn-glycerol 3-phosphate + acyl carrier protein  (cytoplasm)
   Genes: unknown gene and HMPREF9213_RS05280
   MetaNetX MNXR69067

34. palmitoyl-1-acylglycerol-3-phosphate O-acyltransferase, EC 2.3.1.51
   1-hexadecanoyl-sn-glycerol 3-phosphate + Palmitoyl-CoA (n-C16:0CoA) => CoA + 1,2-dihexadecanoyl-sn-glycerol 3-phosphate  (cytoplasm)
   Genes: HMPREF9213_RS05005 or WP_006731834.1
   MetaNetX MNXR94332

35. CDP-diacylglycerol synthetase (n-C16:0), EC 2.7.7.41
   CTP + H+ + 1,2-dihexadecanoyl-sn-glycerol 3-phosphate => CDP-1,2-dihexadecanoylglycerol + Diphosphate  (cytoplasm)
   Genes: G6Z82_RS02630 [WP_006730922.1] or HMPREF9213_RS04970
   MetaNetX MNXR82153

36. Phosphatidylglycerol synthase (n-C16:0), EC 2.7.8.5
   CDP-1,2-dihexadecanoylglycerol + Glycerol 3-phosphate => CMP + H+ + Phosphatidylglycerophosphate (dihexadecanoyl, n-C16:0)  (cytoplasm)
   Genes: WP_006729561.1 or HMPREF9213_RS01115
   MetaNetX MNXR69695

37. 1-hexadecanoyl-sn-glycerol 3-phosphate O-acyltransferase (n-C16:0), EC 2.3.1.51
   1-hexadecanoyl-sn-glycerol 3-phosphate + Palmitoyl-ACP (n-C16:0ACP) => acyl carrier protein + 1,2-dihexadecanoyl-sn-glycerol 3-phosphate  (cytoplasm)
   Genes: HMPREF9213_RS05005 or WP_006731834.1
   MetaNetX MNXR81583

38. glycerol-3-phosphate acyltransferase (C16:1), EC 2.3.1.15
   Glycerol 3-phosphate + cis-hexadec-9-enoyl-[acyl-carrier protein] (n-C16:1) => 1-hexadec-9-enoyl-sn-glycerol 3-phosphate + acyl carrier protein  (cytoplasm)
   Genes: unknown gene and HMPREF9213_RS05280
   MetaNetX MNXR82925

39. 1-hexadec-7-enoyl-sn-glycerol 3-phosphate O-acyltransferase (n-C16:1), EC 2.3.1.51
   1-hexadec-9-enoyl-sn-glycerol 3-phosphate + cis-hexadec-9-enoyl-[acyl-carrier protein] (n-C16:1) => acyl carrier protein + 1,2-dihexadec-9-enoyl-sn-glycerol 3-phosphate  (cytoplasm)
   Genes: WP_006731834.1 or HMPREF9213_RS05005
   MetaNetX MNXR81585

40. CDP-diacylglycerol synthetase (n-C16:1), EC 2.7.7.41
   CTP + H+ + 1,2-dihexadec-9-enoyl-sn-glycerol 3-phosphate => CDP-1,2-dihexadec-9-enoylglycerol + Diphosphate  (cytoplasm)
   Genes: G6Z82_RS02630 [WP_006730922.1] or HMPREF9213_RS04970
   MetaNetX MNXR68652

41. Phosphatidylglycerol synthase (n-C16:1), EC 2.7.8.5
   CDP-1,2-dihexadec-9-enoylglycerol + Glycerol 3-phosphate => CMP + H+ + Phosphatidylglycerophosphate (dihexadec-9-enoyl, n-C16:1)  (cytoplasm)
   Genes: HMPREF9213_RS01115 or WP_006729561.1
   MetaNetX MNXR69697

42. glycerol-3-phosphate acyltransferase (C18:0), EC 2.3.1.15
   Glycerol 3-phosphate + Octadecanoyl-ACP (n-C18:0ACP) => 1-octadecanoyl-sn-glycerol 3-phosphate + acyl carrier protein  (cytoplasm)
   Genes: unknown gene and HMPREF9213_RS05280
   MetaNetX MNXR82926

43. stearoyl-1-acylglycerol-3-phosphate O-acyltransferase, EC 2.3.1.51
   1-octadecanoyl-sn-glycerol 3-phosphate + Stearoyl-CoA (n-C18:0CoA) => CoA + 1,2-dioctadecanoyl-sn-glycerol 3-phosphate  (cytoplasm)
   Genes: HMPREF9213_RS05005 or WP_006731834.1
   MetaNetX MNXR94334

44. CDP-diacylglycerol synthetase (n-C18:0), EC 2.7.7.41
   CTP + H+ + 1,2-dioctadecanoyl-sn-glycerol 3-phosphate => CDP-1,2-dioctadecanoylglycerol + Diphosphate  (cytoplasm)
   Genes: G6Z82_RS02630 [WP_006730922.1] or HMPREF9213_RS04970
   MetaNetX MNXR82154

45. Phosphatidylglycerol synthase (n-C18:0), EC 2.7.8.5
   CDP-1,2-dioctadecanoylglycerol + Glycerol 3-phosphate => CMP + H+ + Phosphatidylglycerophosphate (dioctadecanoyl, n-C18:0)  (cytoplasm)
   Genes: HMPREF9213_RS01115 or WP_006729561.1
   MetaNetX MNXR69698

46. phosphatidylglycerol phosphate phosphatase (n-C18:0), EC 3.1.3.27
   H2O + Phosphatidylglycerophosphate (dioctadecanoyl, n-C18:0) => Phosphatidylglycerol (dioctadecanoyl, n-C18:0) + phosphate  (cytoplasm)
   MetaNetX MNXR69686

47. Phosphatidylserine syntase (n-C18:0), EC 2.7.8.8
   CDP-1,2-dioctadecanoylglycerol + L-serine => CMP + H+ + phosphatidylserine (dioctadecanoyl, n-C18:0)  (cytoplasm)
   MetaNetX MNXR69817

48. Phosphatidylserine decarboxylase (n-C18:0), EC 4.1.1.65
   H+ + phosphatidylserine (dioctadecanoyl, n-C18:0) => CO2 + phosphatidylethanolamine (dioctadecanoyl, n-C18:0)  (cytoplasm)
   MetaNetX MNXR69806

49. 1-octadecanoyl-sn-glycerol 3-phosphate O-acyltransferase (n-C18:0), EC 2.3.1.51
   1-octadecanoyl-sn-glycerol 3-phosphate + Octadecanoyl-ACP (n-C18:0ACP) => acyl carrier protein + 1,2-dioctadecanoyl-sn-glycerol 3-phosphate  (cytoplasm)
   Genes: WP_006731834.1 or HMPREF9213_RS05005
   MetaNetX MNXR81586

50. glycerol-3-phosphate acyltransferase (C18:1), EC 2.3.1.15
   Glycerol 3-phosphate + cis-octadec-11-enoyl-[acyl-carrier protein] (n-C18:1) => 1-octadec-11-enoyl-sn-glycerol 3-phosphate + acyl carrier protein  (cytoplasm)
   Genes: HMPREF9213_RS05280 and unknown gene
   MetaNetX MNXR82928

51. 1-octadec-7-enoyl-sn-glycerol 3-phosphate O-acyltransferase (n-C18:1), EC 2.3.1.51
   1-octadec-11-enoyl-sn-glycerol 3-phosphate + cis-octadec-11-enoyl-[acyl-carrier protein] (n-C18:1) => acyl carrier protein + 1,2-dioctadec-11-enoyl-sn-glycerol 3-phosphate  (cytoplasm)
   Genes: HMPREF9213_RS05005 or WP_006731834.1
   MetaNetX MNXR81588

52. CDP-diacylglycerol synthetase (n-C18:1), EC 2.7.7.41
   CTP + H+ + 1,2-dioctadec-11-enoyl-sn-glycerol 3-phosphate => CDP-1,2-dioctadec-11-enoylglycerol + Diphosphate  (cytoplasm)
   Genes: G6Z82_RS02630 [WP_006730922.1] or HMPREF9213_RS04970
   MetaNetX MNXR68654

53. Phosphatidylglycerol synthase (n-C18:1), EC 2.7.8.5
   CDP-1,2-dioctadec-11-enoylglycerol + Glycerol 3-phosphate => CMP + H+ + Phosphatidylglycerophosphate (dioctadec-11-enoyl, n-C18:1)  (cytoplasm)
   Genes: HMPREF9213_RS01115 or WP_006729561.1
   MetaNetX MNXR69699

54. anteisopentadecanoyl-glycerol-3-phosphate O-acyltransferase, EC 2.3.1.15
   fa4coa,Anteiso-C15:0 CoA Anteisopentadecanoyl-CoA + Glycerol 3-phosphate + H+ => 1-anteisopentadecanoyl-sn-glycerol 3-phosphate (12-methyl-tetradecanoyl, anteiso-C15) + CoA  (cytoplasm)
   Genes: HMPREF9213_RS05280 and unknown gene
   MetaNetX MNXR28666

55. anteisopentadecanoyl-1-acylglycerol-3-phosphate O-acyltransferase, EC 2.3.1.51
   1-anteisopentadecanoyl-sn-glycerol 3-phosphate (12-methyl-tetradecanoyl, anteiso-C15) + fa4coa,Anteiso-C15:0 CoA Anteisopentadecanoyl-CoA => CoA + H+ + 1,2-dianteisopentadecanoyl-sn-glycerol 3-phosphate (12-methyl-tetradecanoyl, anteiso-C15)  (cytoplasm)
   Genes: WP_006731834.1 or HMPREF9213_RS05005
   MetaNetX MNXR28675

56. anteisopentadecanoyl-phosphatidate cytidylyltransferase, EC 2.7.7.41
   CTP + H+ + 1,2-dianteisopentadecanoyl-sn-glycerol 3-phosphate (12-methyl-tetradecanoyl, anteiso-C15) => CDP-1,2-dianteisopentadecanoylglycerol (12-methyl-tetradecanoyl, anteiso-C15) + Diphosphate  (cytoplasm)
   Genes: G6Z82_RS02630 [WP_006730922.1] or HMPREF9213_RS04970
   MetaNetX MNXR80505

57. anteisopentadecanoyl-CDPdiacylglycerolsn-glycerol-3-phosphate 3-phosphatidyltransferase, EC 2.7.8.5
   CDP-1,2-dianteisopentadecanoylglycerol (12-methyl-tetradecanoyl, anteiso-C15) + Glycerol 3-phosphate => CMP + H+ + Phosphatidylglycerophosphate (12-methyl-tetradecanoyl, anteiso-C15)  (cytoplasm)
   Genes: WP_006729561.1 or HMPREF9213_RS01115
   MetaNetX MNXR28720

58. anteisoheptadecanoyl-glycerol-3-phosphate O-acyltransferase, EC 2.3.1.15
   fa12coa,Anteiso-C17:0 CoA Anteisoheptadecanoyl-CoA + Glycerol 3-phosphate => 1-anteisoheptadecanoyl-sn-glycerol 3-phosphate (14-methyl-hexadecanoyl, anteiso-C17) + CoA  (cytoplasm)
   Genes: HMPREF9213_RS05280 and unknown gene
   MetaNetX MNXR28663

59. anteisoheptadecanoyl-1-acylglycerol-3-phosphate O-acyltransferase, EC 2.3.1.51
   1-anteisoheptadecanoyl-sn-glycerol 3-phosphate (14-methyl-hexadecanoyl, anteiso-C17) + fa12coa,Anteiso-C17:0 CoA Anteisoheptadecanoyl-CoA => CoA + 1,2-dianteisoheptadecanoyl-sn-glycerol 3-phosphate (14-methyl-hexadecanoyl, anteiso-C17)  (cytoplasm)
   Genes: HMPREF9213_RS05005 or WP_006731834.1
   MetaNetX MNXR28671

60. anteisoheptadecanoyl-phosphatidate cytidylyltransferase, EC 2.7.7.41
   CTP + H+ + 1,2-dianteisoheptadecanoyl-sn-glycerol 3-phosphate (14-methyl-hexadecanoyl, anteiso-C17) => CDP-1,2-dianteisoheptadecanoylglycerol (14-methyl-hexadecanoyl, anteiso-C17) + Diphosphate  (cytoplasm)
   Genes: G6Z82_RS02630 [WP_006730922.1] or HMPREF9213_RS04970
   MetaNetX MNXR80502

61. anteisoheptadecanoyl-CDPdiacylglycerolsn-glycerol-3-phosphate 3-phosphatidyltransferase, EC 2.7.8.5
   CDP-1,2-dianteisoheptadecanoylglycerol (14-methyl-hexadecanoyl, anteiso-C17) + Glycerol 3-phosphate => CMP + H+ + Phosphatidylglycerophosphate (14-methyl-hexadecanoyl, anteiso-C17)  (cytoplasm)
   Genes: WP_006729561.1 or HMPREF9213_RS01115
   MetaNetX MNXR28717

62. anteisoheptadecanoyl-Phosphatidylglycerophosphate phosphohydrolase, EC 3.1.3.27
   H2O + Phosphatidylglycerophosphate (14-methyl-hexadecanoyl, anteiso-C17) => Phosphatidylglycerol (14-methyl-hexadecanoyl, anteiso-C17) + phosphate  (cytoplasm)
   MetaNetX MNXR28723

63. anteisoheptadecanoyl-CDPdiacylglycerol-serine O-phosphatidyltransferase, EC 2.7.8.8
   CDP-1,2-dianteisoheptadecanoylglycerol (14-methyl-hexadecanoyl, anteiso-C17) + L-serine => CMP + H+ + Phosphatidylserine (14-methyl-hexadecanoyl, anteiso-C17)  (cytoplasm)
   MetaNetX MNXR28684

64. anteisoheptadecanoyl-phosphatidylserine decarboxylase, EC 4.1.1.65
   H+ + Phosphatidylserine (14-methyl-hexadecanoyl, anteiso-C17) => CO2 + Phosphatidylethanolamine (14-methyl-hexadecanoyl, anteiso-C17)  (cytoplasm)
   MetaNetX MNXR28690

65. isotetradecanoyl-glycerol-3-phosphate O-acyltransferase, EC 2.3.1.15
   Glycerol 3-phosphate + H+ + fa1coa,Iso-C14:0 CoA Isotetradecanoyl-CoA => 1-isotetradecanoyl-sn-glycerol 3-phosphate (12-methyl-tridecanoyl, iso-C14) + CoA  (cytoplasm)
   Genes: unknown gene and HMPREF9213_RS05280
   MetaNetX MNXR28664

66. isotetradecanoyl-1-acylglycerol-3-phosphate O-acyltransferase, EC 2.3.1.51
   1-isotetradecanoyl-sn-glycerol 3-phosphate (12-methyl-tridecanoyl, iso-C14) + fa1coa,Iso-C14:0 CoA Isotetradecanoyl-CoA => CoA + H+ + 1,2-diisotetradecanoyl-sn-glycerol 3-phosphate (12-methyl-tridecanoyl, iso-C14)  (cytoplasm)
   Genes: WP_006731834.1 or HMPREF9213_RS05005
   MetaNetX MNXR28673

67. isotetradecanoyl-phosphatidate cytidylyltransferase, EC 2.7.7.41
   CTP + H+ + 1,2-diisotetradecanoyl-sn-glycerol 3-phosphate (12-methyl-tridecanoyl, iso-C14) => CDP-1,2-diisotetradecanoylglycerol (12-methyl-tridecanoyl, iso-C14) + Diphosphate  (cytoplasm)
   Genes: G6Z82_RS02630 [WP_006730922.1] or HMPREF9213_RS04970
   MetaNetX MNXR80503

68. isotetradecanoyl-CDPdiacylglycerolsn-glycerol-3-phosphate 3-phosphatidyltransferase, EC 2.7.8.5
   CDP-1,2-diisotetradecanoylglycerol (12-methyl-tridecanoyl, iso-C14) + Glycerol 3-phosphate => CMP + H+ + Phosphatidylglycerophosphate (12-methyltridecanoyl, iso-C14)  (cytoplasm)
   Genes: HMPREF9213_RS01115 or WP_006729561.1
   MetaNetX MNXR28718

69. isopentadecanoyl-glycerol-3-phosphate O-acyltransferase, EC 2.3.1.15
   Glycerol 3-phosphate + H+ + fa3coa,Iso-C15:0 CoA Isopentadecanoyl-CoA => 1-isopentadecanoyl-sn-glycerol 3-phosphate (13-methyl-tetradecanoyl, iso-C15) + CoA  (cytoplasm)
   Genes: unknown gene and HMPREF9213_RS05280
   MetaNetX MNXR28665

70. isopentadecanoyl-1-acylglycerol-3-phosphate O-acyltransferase, EC 2.3.1.51
   1-isopentadecanoyl-sn-glycerol 3-phosphate (13-methyl-tetradecanoyl, iso-C15) + fa3coa,Iso-C15:0 CoA Isopentadecanoyl-CoA => CoA + H+ + 1,2-diisopentadecanoyl-sn-glycerol 3-phosphate (13-methyl-tetradecanoyl, iso-C15)  (cytoplasm)
   Genes: WP_006731834.1 or HMPREF9213_RS05005
   MetaNetX MNXR28674

71. isopentadecanoyl-phosphatidate cytidylyltransferase, EC 2.7.7.41
   CTP + H+ + 1,2-diisopentadecanoyl-sn-glycerol 3-phosphate (13-methyl-tetradecanoyl, iso-C15) => CDP-1,2-diisopentadecanoylglycerol (13-methyl-tetradecanoyl, iso-C15) + Diphosphate  (cytoplasm)
   Genes: G6Z82_RS02630 [WP_006730922.1] or HMPREF9213_RS04970
   MetaNetX MNXR80504

72. isopentadecanoyl-CDPdiacylglycerolsn-glycerol-3-phosphate 3-phosphatidyltransferase, EC 2.7.8.5
   CDP-1,2-diisopentadecanoylglycerol (13-methyl-tetradecanoyl, iso-C15) + Glycerol 3-phosphate => CMP + H+ + Phosphatidylglycerophosphate (13-methyltetradecanoyl, iso-C15)  (cytoplasm)
   Genes: WP_006729561.1 or HMPREF9213_RS01115
   MetaNetX MNXR28719

73. isohexadecanoyl-glycerol-3-phosphate O-acyltransferase, EC 2.3.1.15
   Glycerol 3-phosphate + H+ + fa6coa,Iso-C16:0 CoA Isohexadecanoyl-CoA => 1-isohexadecanoyl-sn-glycerol 3-phosphate (14-methyl-pentadecanoyl, iso-C16) + CoA  (cytoplasm)
   Genes: unknown gene and HMPREF9213_RS05280
   MetaNetX MNXR28667

74. isohexadecanoyl-1-acylglycerol-3-phosphate O-acyltransferase, EC 2.3.1.51
   1-isohexadecanoyl-sn-glycerol 3-phosphate (14-methyl-pentadecanoyl, iso-C16) + fa6coa,Iso-C16:0 CoA Isohexadecanoyl-CoA => CoA + H+ + 1,2-diisohexadecanoyl-sn-glycerol 3-phosphate (14-methyl-pentadecanoyl, iso-C16)  (cytoplasm)
   Genes: HMPREF9213_RS05005 or WP_006731834.1
   MetaNetX MNXR28676

75. isohexadecanoyl-phosphatidate cytidylyltransferase, EC 2.7.7.41
   CTP + H+ + 1,2-diisohexadecanoyl-sn-glycerol 3-phosphate (14-methyl-pentadecanoyl, iso-C16) => CDP-1,2-diisohexadecanoylglycerol (14-methyl-pentadecanoyl, iso-C16) + Diphosphate  (cytoplasm)
   Genes: G6Z82_RS02630 [WP_006730922.1] or HMPREF9213_RS04970
   MetaNetX MNXR80506

76. isohexadecanoyl-CDPdiacylglycerolsn-glycerol-3-phosphate 3-phosphatidyltransferase, EC 2.7.8.5
   CDP-1,2-diisohexadecanoylglycerol (14-methyl-pentadecanoyl, iso-C16) + Glycerol 3-phosphate => CMP + H+ + Phosphatidylglycerophosphate (14-methylpentadecanoyl, iso-C16)  (cytoplasm)
   Genes: HMPREF9213_RS01115 or WP_006729561.1
   MetaNetX MNXR28721

77. isoheptadecanoyl-glycerol-3-phosphate O-acyltransferase, EC 2.3.1.15
   Glycerol 3-phosphate + fa11coa, Iso-C17:0 CoA Isoheptadecanoyl-CoA => 1-isoheptadecanoyl-sn-glycerol 3-phosphate (15-methyl-hexadecanoyl, iso-C17) + CoA  (cytoplasm)
   Genes: HMPREF9213_RS05280 and unknown gene
   MetaNetX MNXR28662

78. glycerol-3-phosphate cytidylyltransferase, EC 2.7.7.39
   CTP + Glycerol 3-phosphate + H+ => CDPglycerol + Diphosphate  (cytoplasm)
   Genes: tagD [WP_006730627.1] or HMPREF9213_RS00855
   MetaNetX MNXR99874

79. glycerol 3 phosphate oxidase, EC 1.1.3.21
   Glycerol 3-phosphate + O2 => Dihydroxyacetone phosphate + Hydrogen peroxide  (cytoplasm)
   Genes: HMPREF9213_RS06335 or WP_006730487.1
   MetaNetX MNXR14674

80. Alkaline Phosphatase, EC 3.1.3.1
   Dihydroxyacetone phosphate + H2O => glycerone + phosphate  (cytoplasm)
   Genes: WP_006731905.1
   MetaNetX MNXR662

81. isoheptadecanoyl-CDPdiacylglycerol-serine O-phosphatidyltransferase, EC 2.7.8.8
   CDP-1,2-diisoheptadecanoylglycerol (15-methyl-hexadecanoyl, iso-C17) + L-serine => CMP + H+ + Phosphatidylserine (15-methyl-hexadecanoyl, iso-C17)  (cytoplasm)
   MetaNetX MNXR28683

82. isoheptadecanoyl-phosphatidylserine decarboxylase, EC 4.1.1.65
   H+ + Phosphatidylserine (15-methyl-hexadecanoyl, iso-C17) => CO2 + Phosphatidylethanolamine (15-methyl-hexadecanoyl, iso-C17)  (cytoplasm)
   MetaNetX MNXR28689

83. N-Acyl-L-amino-acid amidohydrolase
   N-Acyl-L-amino acid + H2O <=> R total + H+ + L-2-Amino acid  (cytoplasm)
   Genes: WP_006731204.1

84. CTP:D-fructose-6-phosphate 1-phosphotransferase
   CTP + D-Fructose 6-phosphate <=> CDP + D-Fructose 1,6-bisphosphate + H+  (cytoplasm)
   Genes: HMPREF9213_RS02405 or HMPREF9213_RS02410

85. diacylglycerol kinase (n-C12:0), EC 2.7.1.107
   1,2-Diacyl-sn-glycerol (didodecanoyl, n-C12:0) + ATP => ADP + H+ + 1,2-didodecanoyl-sn-glycerol 3-phosphate  (cytoplasm)
   Genes: WP_006731693.1 or G6Z82_RS04800 [WP_006731235.1]
   MetaNetX MNXR94179

86. diacylglycerol kinase (n-C14:0), EC 2.7.1.107
   1,2-Diacyl-sn-glycerol (ditetradecanoyl, n-C14:0) + ATP => ADP + H+ + 1,2-ditetradecanoyl-sn-glycerol 3-phosphate  (cytoplasm)
   Genes: WP_006731693.1 or G6Z82_RS04800 [WP_006731235.1]
   MetaNetX MNXR94180

87. diacylglycerol kinase (n-C14:1), EC 2.7.1.107
   1,2-Diacyl-sn-glycerol (ditetradec-7-enoyl, n-C14:1) + ATP => ADP + H+ + 1,2-ditetradec-7-enoyl-sn-glycerol 3-phosphate  (cytoplasm)
   Genes: WP_006731693.1 or G6Z82_RS04800 [WP_006731235.1]
   MetaNetX MNXR94181

88. diacylglycerol kinase (n-C16:0), EC 2.7.1.107
   1,2-Diacyl-sn-glycerol (dihexadecanoyl, n-C16:0) + ATP => ADP + H+ + 1,2-dihexadecanoyl-sn-glycerol 3-phosphate  (cytoplasm)
   Genes: G6Z82_RS04800 [WP_006731235.1] or WP_006731693.1
   MetaNetX MNXR82117

89. diacylglycerol kinase (n-C16:1), EC 2.7.1.107
   1,2-Diacyl-sn-glycerol (dihexadec-9-enoyl, n-C16:1) + ATP => ADP + H+ + 1,2-dihexadec-9-enoyl-sn-glycerol 3-phosphate  (cytoplasm)
   Genes: WP_006731693.1 or G6Z82_RS04800 [WP_006731235.1]
   MetaNetX MNXR94182

90. diacylglycerol kinase (n-C18:0), EC 2.7.1.107
   1,2-Diacyl-sn-glycerol (dioctadecanoyl, n-C18:0) + ATP => ADP + H+ + 1,2-dioctadecanoyl-sn-glycerol 3-phosphate  (cytoplasm)
   Genes: G6Z82_RS04800 [WP_006731235.1] or WP_006731693.1
   MetaNetX MNXR94183

91. diacylglycerol kinase (n-C18:1), EC 2.7.1.107
   1,2-Diacyl-sn-glycerol (dioctadec-11-enoyl, n-C18:1) + ATP => ADP + H+ + 1,2-dioctadec-11-enoyl-sn-glycerol 3-phosphate  (cytoplasm)
   Genes: WP_006731693.1 or G6Z82_RS04800 [WP_006731235.1]
   MetaNetX MNXR94184

92. Glycerophosphodiester Phosphodiesterase (Glycerophosphocholine), EC 3.1.4.2, 3.1.4.46
   sn-Glycero-3-phosphocholine + H2O => Choline + Glycerol 3-phosphate + H+  (cytoplasm)
   Genes: HMPREF9213_RS01250
   Rhea 16064; KEGG R01030; MetaNetX MNXR100410

93. Choline dehydrogenase (NADP)
   Choline + NADP+ <=> betaine aldehyde + H+ + NADPH  (cytoplasm)
   Genes: HMPREF9213_RS00655

94. Choline Kinase, EC 2.7.1.32
   ATP + Choline => ADP + choline phosphate(1-) + H+  (cytoplasm)
   Genes: HMPREF9213_RS03035 or WP_006731498.1
   Rhea 12840; KEGG R01021; MetaNetX MNXR96702

95. Glycerophosphodiester phosphodiesterase (Glycerophosphoethanolamine), EC 3.1.4.46
   sn-Glycero-3-phosphoethanolamine + H2O => Ethanolamine + Glycerol 3-phosphate + H+  (cytoplasm)
   Genes: HMPREF9213_RS01250
   MetaNetX MNXR2803

96. Glycerophosphodiester phosphodiesterase (Glycerophosphoglycerol), EC 3.1.4.46
   Glycerophosphoglycerol + H2O => Glycerol 3-phosphate + Glycerol + H+  (cytoplasm)
   Genes: HMPREF9213_RS01250
   MetaNetX MNXR69183

97. anteisoheptadecanoyl-Diacylglycerol kinase, EC 2.7.1.107
   1,2-Dianteisoheptadecanoyl-sn-glycerol + ATP => ADP + H+ + 1,2-dianteisoheptadecanoyl-sn-glycerol 3-phosphate (14-methyl-hexadecanoyl, anteiso-C17)  (cytoplasm)
   Genes: G6Z82_RS04800 [WP_006731235.1] or WP_006731693.1
   MetaNetX MNXR28711

98. anteisopentadecanoyl-Diacylglycerol kinase, EC 2.7.1.107
   1,2-Dianteisopentadecanoyl-sn-glycerol + ATP => ADP + H+ + 1,2-dianteisopentadecanoyl-sn-glycerol 3-phosphate (12-methyl-tetradecanoyl, anteiso-C15)  (cytoplasm)
   Genes: WP_006731693.1 or G6Z82_RS04800 [WP_006731235.1]
   MetaNetX MNXR28714

99. isoheptadecanoyl-Diacylglycerol kinase, EC 2.7.1.107
   1,2-Diisoheptadecanoyl-sn-glycerol + ATP => ADP + H+ + 1,2-diisoheptadecanoyl-sn-glycerol 3-phosphate (15-methyl-hexadecanoyl, iso-C17)  (cytoplasm)
   Genes: G6Z82_RS04800 [WP_006731235.1] or WP_006731693.1
   MetaNetX MNXR28710

100. isohexadecanoyl-Diacylglycerol kinase, EC 2.7.1.107
   1,2-Diisohexadecanoyl-sn-glycerol + ATP => ADP + H+ + 1,2-diisohexadecanoyl-sn-glycerol 3-phosphate (14-methyl-pentadecanoyl, iso-C16)  (cytoplasm)
   Genes: WP_006731693.1 or G6Z82_RS04800 [WP_006731235.1]
   MetaNetX MNXR28715

101. isopentadecanoyl-Diacylglycerol kinase, EC 2.7.1.107
   1,2-Diisopentadecanoyl-sn-glycerol + ATP => ADP + H+ + 1,2-diisopentadecanoyl-sn-glycerol 3-phosphate (13-methyl-tetradecanoyl, iso-C15)  (cytoplasm)
   Genes: G6Z82_RS04800 [WP_006731235.1] or WP_006731693.1
   MetaNetX MNXR28713

102. isotetradecanoyl-Diacylglycerol kinase, EC 2.7.1.107
   1,2-Diisotetradecanoyl-sn-glycerol + ATP => ADP + H+ + 1,2-diisotetradecanoyl-sn-glycerol 3-phosphate (12-methyl-tridecanoyl, iso-C14)  (cytoplasm)
   Genes: WP_006731693.1 or G6Z82_RS04800 [WP_006731235.1]
   MetaNetX MNXR28712

103. Lysolecithin 2,3-acylmutase
   2-Acyl-Sn-Glycero-3-Phosphocholine <=> lysophosphatidylcholine  (cytoplasm)
   Genes: HMPREF9213_RS00550 or glmM [WP_006729028.1]

104. Malonyl-ACP synthase
   Acetoacetyl-ACP + CO2 + CoA => Acetyl-CoA + H+ + Malonyl-[acyl-carrier protein]  (cytoplasm)
   MetaNetX MNXR3153

105. apolipoprotein N acyl transferase, EC 2.3.1.-
   Acetyl-CoA + H2O + 2,3,4,5-Tetrahydrodipicolinate <=> N Acetyl L 2 amino 6 oxopimelate + CoA  (cytoplasm)
   Genes: 879299.3.252.peg
   MetaNetX MNXR7835

Genes: WP_006731834.1, HMPREF9213_RS05005, HMPREF9213_RS01910, WP_006731316.1, WP_006731204.1, WP_006731905.1, 879299.3.252.peg, HMPREF9213_RS00655, HMPREF9213_RS03035, WP_006731498.1, HMPREF9213_RS02070, HMPREF9213_RS02405, HMPREF9213_RS02410, WP_006731693.1, G6Z82_RS04800, HMPREF9213_RS04970, G6Z82_RS02630, HMPREF9213_RS05280, tagD, HMPREF9213_RS00855, HMPREF9213_RS06335, WP_006730487.1, HMPREF9213_RS06340, WP_006729375.1, HMPREF9213_RS01250, HMPREF9213_RS00550, glmM, WP_006729561.1, HMPREF9213_RS01115

Subsystem: Glycerophospholipid metabolism